De Novo Triacylglycerol Biosynthesis TG(10:0/22:0/a-17:0) (SMP0101429, PW102469)

Organism: Mus musculus
Category: Metabolic
Propagated by homology from PW032789

Summary:
A triglyceride (TG, triacylglycerol, TAG, or triacylglyceride) is an ester derived from glycerol and three fatty acids. Triglycerides are the main constituents of body fat in humans and other animals, as well as vegetable fat. They are also present in the blood to enable the bidirectional transference of adipose fat and blood glucose from the liver, and are a major component of human skin oils (Wikipedia). De novo biosynthesis of triglycerides is also known as the phosphatidic acid pathway, and it is mainly associated with the liver and adipose tissue. All membrane-localized enzymes are coloured dark green in the image. First, dihydroxyacetone phosphate (or glycerone phosphate) from glycolysis is used by the cytosolic enzyme glycerol-3-phosphate dehydrogenase [NAD(+)] to synthesize sn-glycerol 3-phosphate. Second, the mitochondrial outer membrane enzyme glycerol-3-phosphate acyltransferase esterifies an acyl-group to the sn-1 position of sn-glycerol 3-phosphate to form 1-acyl-sn-glycerol 3-phosphate (lysophosphatidic acid or LPA). The next three steps are localized to the endoplasmic reticulum membrane. The enzyme 1-acyl-sn-glycerol-3-phosphate acyltransferase converts LPA into phosphatidic acid (1,2-diacyl-sn-glycerol 3-phosphate) by esterifying an acyl-group to the sn-2 position of the glycerol backbone. Next, magnesium-dependent phosphatidate phosphatase catalyzes the conversion of phosphatidic acid into diacylglycerol. Last, the enzyme diacylglycerol O-acyltransferase synthesizes triacylglycerol from diacylglycerol and a fatty acyl-CoA.

Reactions:
1. NADH + Dihydroxyacetone phosphate + Hydrogen Ion => NAD + Glycerol 3-phosphate; catalysed by Glycerol-3-phosphate dehydrogenase [NAD(+)], cytoplasmic (Gpd1)
2. Decanoyl-CoA + Glycerol 3-phosphate => Coenzyme A + LPA(10:0/0:0); catalysed by Glycerol-3-phosphate acyltransferase 1, mitochondrial (Gpam)
3. Transport: LPA(10:0/0:0) [Mitochondrial Outer Membrane] => LPA(10:0/0:0) [Endoplasmic Reticulum Membrane]
4. LPA(10:0/0:0) + Docosanoyl-CoA => Coenzyme A + PA(10:0/22:0); catalysed by 1-acyl-sn-glycerol-3-phosphate acyltransferase beta (Agpat2)
5. Water + PA(10:0/22:0) => DG(10:0/22:0/0:0) + Phosphate; catalysed by Phosphatidate phosphatase LPIN1 (Lpin1)
6. Anteisoheptadecanoyl-CoA + DG(10:0/22:0/0:0) => Coenzyme A + TG(10:0/22:0/a-17:0); catalysed by Diacylglycerol O-acyltransferase 1 (Dgat1)

Linked pathways:
Glycolysis via Dihydroxyacetone phosphate

Proteins:
Diacylglycerol O-acyltransferase 1 (Dgat1, Q9Z2A7); Glycerol-3-phosphate acyltransferase 1, mitochondrial (Gpam, Q61586); Phosphatidate phosphatase LPIN1 (Lpin1, Q91ZP3); 1-acyl-sn-glycerol-3-phosphate acyltransferase beta (Agpat2, Q8K3K7); Glycerol-3-phosphate dehydrogenase [NAD(+)], cytoplasmic (Gpd1, P13707)

Metabolites:
Anteisoheptadecanoyl-CoA; Coenzyme A; DG(10:0/22:0/0:0); Decanoyl-CoA; Dihydroxyacetone phosphate; Docosanoyl-CoA; Glycerol 3-phosphate; Hydrogen Ion; LPA(10:0/0:0); NAD; NADH; PA(10:0/22:0); Phosphate; TG(10:0/22:0/a-17:0); Water

References:
PMID 8944226